KBase model GCF_000023225.1: Glutathione metabolism
Organism: Desulfomicrobium baculatum DSM 4028
3 reactions and 5 genes.
The model file names no subsystems; reactions are grouped by the subsystem or pathway that their identifiers have in BiGG, VMH, KEGG or MetaCyc, so a group may be only a fragment of its pathway.

reaction | equation | compartment | EC | gene rule | PMID
rxn00650_c0: L-cysteinylglycine dipeptidase | H2O + Cys-Gly <-> Glycine + L-Cysteine | cytosol | 3.4.11.1, 3.4.11.2, 3.4.11.23 | (DBAC_RS13760 and DBAC_RS04935) or DBAC_RS10300 or DBAC_RS16095 | -
rxn00350_c0: glutathione gamma-glutamylaminopeptidase | L-Glutamate + Cys-Gly -> H2O + GSH | cytosol | 2.3.2.2, 3.4.19.13 | - | -
rxn00086_c0: glutathione:NADP+ oxidoreductase | NADP + 2 GSH <-> NADPH + H+ + Oxidized glutathione | cytosol | 1.6.4.2, 1.8.1.7 | DBAC_RS09445 | -

Genes: DBAC_RS13760, DBAC_RS04935, DBAC_RS10300, DBAC_RS16095, DBAC_RS09445